Naphthalene degradation in an organism or community that the file does not name
Subsystem of FNEB7-bin-2 (celawson87/reverseEcology), a genome-scale metabolic model of an organism or community that the file does not name. It holds 7 reactions and 4 genes.
The model file names no subsystems; reactions are grouped by the subsystem or pathway that their identifiers have in BiGG, VMH, KEGG or MetaCyc, so a group may be only a fragment of its pathway.

1. rxn04723 (rxn04723_c), EC 1.2.1.-
   H2O + NAD + 3-Methylsalicylaldehyde <-> NADH + 2 H+ + 3-Methylsalicylate  (cytosol)
   Genes: FNEB7-bin-2_CDS_2289 or FNEB7-bin-2_CDS_2288

2. 2 naphthylmethanol NAD oxidoreductase (rxn04736_c), EC 1.1.1.1
   NAD + (2-Naphthyl)methanol <-> NADH + H+ + 2-Naphthaldehyde  (cytosol)
   Genes: FNEB7-bin-2_CDS_107 or FNEB7-bin-2_CDS_1867

3. rxn04737 (rxn04737_c), EC 1.2.1.-
   H2O + NAD + 2-Naphthaldehyde <-> NADH + 2 H+ + 2-Naphthoic acid  (cytosol)
   Genes: FNEB7-bin-2_CDS_2289 or FNEB7-bin-2_CDS_2288

4. salicylaldehyde:NAD+ oxidoreductase (rxn02107_c), EC 1.2.1.-, 1.2.1.65
   H2O + NAD + Salicylaldehyde <-> NADH + 2 H+ + SALC  (cytosol)
   Genes: FNEB7-bin-2_CDS_2288 or FNEB7-bin-2_CDS_2289

5. 1 hydroxymethylnaphthalene NAD oxidoreductase (rxn04726_c), EC 1.1.1.1
   NAD + 1-Naphthalenemethanol <-> NADH + H+ + 1-Naphthaldehyde  (cytosol)
   Genes: FNEB7-bin-2_CDS_107 or FNEB7-bin-2_CDS_1867

6. rxn04727 (rxn04727_c), EC 1.2.1.-
   H2O + NAD + 1-Naphthaldehyde <-> NADH + 2 H+ + 1-Naphthoic acid  (cytosol)
   Genes: FNEB7-bin-2_CDS_2289 or FNEB7-bin-2_CDS_2288

7. rxn04744 (rxn04744_c), EC 1.2.1.-
   H2O + NAD + 4-Hydroxymethylsalicylaldehyde <-> NADH + 2 H+ + 4-Hydroxymethylsalicylate  (cytosol)
   Genes: FNEB7-bin-2_CDS_2289 or FNEB7-bin-2_CDS_2288